agita_genomic (mishakula-group/Dechloromonas_agitata_GSM): PWY-8427
Organism: an organism or community that the file does not name
24 reactions and 6 genes.

1. (3R)-3-Hydroxybutanoyl-[acyl-carrier-protein] hydro-lyase, EC 4.2.1.59, 4.2.1.58, 4.2.1.60, 4.2.1.61
   (R)-3-Hydroxybutanoyl-[acyl-carrier protein]-c0 → H2O-c0 + But-2-enoyl-[acyl-carrier protein]-c0  (cytosol)
   Genes: NZ_KI912532_1_2838980_2838549

2. 3-hydroxyacyl-[acyl-carrier-protein] dehydratase (n-C4:0), EC 4.2.1.59, 4.2.1.58, 4.2.1.60, 4.2.1.61
   (R)-3-Hydroxyacyl-[acyl-carrier protein]-c0 ⇌ H2O-c0 + But-2-enoyl-[acyl-carrier protein]-c0  (cytosol)
   Genes: NZ_KI912532_1_2838980_2838549

3. (3R)-3-Hydroxybutanoyl-[acyl-carrier-protein] hydro-lyase, EC 2.3.1.86
   D-3-Hydroxyhexanoyl-[acp]-c0 ⇌ H2O-c0 + (2E)-Hexenoyl-[acp]-c0  (cytosol)
   Genes: NZ_KI912532_1_2278586_2280244 or NZ_KI912532_1_2838980_2838549 or NZ_KI912532_1_3248902_3250452 or NZ_KI912532_1_615450_613840

4. (3R)-3-Hydroxypalmitoyl-[acyl-carrier-protein] hydro-lyase, EC 2.3.1.86
   R-3-hydroxypalmitoyl-acyl-carrierprotein--c0 ⇌ H2O-c0 + (2E)-Hexadecenoyl-[acp]-c0  (cytosol)
   Genes: NZ_KI912532_1_2278586_2280244 or NZ_KI912532_1_2838980_2838549 or NZ_KI912532_1_3248902_3250452 or NZ_KI912532_1_615450_613840

5. (3R)-3-Hydroxybutanoyl-[acyl-carrier-protein] hydro-lyase, EC 2.3.1.86
   (R)-3-Hydroxydecanoyl-[acyl-carrier protein]-c0 ⇌ H2O-c0 + (2E)-Decenoyl-[acp]-c0  (cytosol)
   Genes: NZ_KI912532_1_2278586_2280244 or NZ_KI912532_1_2838980_2838549 or NZ_KI912532_1_3248902_3250452 or NZ_KI912532_1_615450_613840

6. (3R)-3-Hydroxypalmitoyl-[acyl-carrier-protein] hydro-lyase, EC 2.3.1.86
   (R)-3-Hydroxytetradecanoyl-[acyl-carrier-protein]-c0 ⇌ H2O-c0 + (2E)-Tetradecenoyl-[acp]-c0  (cytosol)
   Genes: NZ_KI912532_1_2278586_2280244 or NZ_KI912532_1_2838980_2838549 or NZ_KI912532_1_3248902_3250452 or NZ_KI912532_1_615450_613840

7. (3R)-3-Hydroxypalmitoyl-[acyl-carrier protein] hydro-lyase, EC 4.2.1.59, 4.2.1.58, 4.2.1.60, 4.2.1.61
   R-3-hydroxypalmitoyl-acyl-carrierprotein--c0 ⇌ H2O-c0 + 2-Hexadecenoyl-[acyl-carrier protein]  (cytosol)
   Genes: NZ_KI912532_1_2838980_2838549

8. (3R)-3-Hydroxybutanoyl-[acyl-carrier-protein] hydro-lyase, EC 2.3.1.86
   (R)-3-Hydroxyoctanoyl-[acyl-carrier protein]-c0 → H2O-c0 + (2E)-Octenoyl-[acp]-c0  (cytosol)
   Genes: NZ_KI912532_1_2278586_2280244 or NZ_KI912532_1_2838980_2838549 or NZ_KI912532_1_3248902_3250452 or NZ_KI912532_1_615450_613840

9. (3R)-3-Hydroxypalmitoyl-[acyl-carrier-protein]:NADP+ oxidoreductase, EC 1.1.1.100
   NADP-c0 + R-3-hydroxypalmitoyl-acyl-carrierprotein--c0 ⇌ H+-c0 + NADPH-c0 + 3-oxohexadecanoyl-acp-c0  (cytosol)
   Genes: NZ_KI912532_1_1567951_1567211 or NZ_KI912532_1_2278586_2280244 or NZ_KI912532_1_2700445_2701182 or NZ_KI912532_1_3248902_3250452 or NZ_KI912532_1_615450_613840

10. (3R)-3-Hydroxyhexanoyl-[acyl-carrier-protein]:NADP+ oxidoreductase, EC 1.1.1.100
   NADP-c0 + D-3-Hydroxyhexanoyl-[acp]-c0 ⇌ H+-c0 + NADPH-c0 + 3-Oxohexanoyl-[acp]-c0  (cytosol)
   Genes: NZ_KI912532_1_1567951_1567211 or NZ_KI912532_1_2278586_2280244 or NZ_KI912532_1_2700445_2701182 or NZ_KI912532_1_3248902_3250452 or NZ_KI912532_1_615450_613840

11. (3R)-3-Hydroxydecanoyl-[acyl-carrier-protein]:NADP+ oxidoreductase, EC 1.1.1.100
   H+-c0 + NADPH-c0 + 3-oxodecanoyl-acp-c0 → NADP-c0 + (R)-3-Hydroxydecanoyl-[acyl-carrier protein]-c0  (cytosol)
   Genes: NZ_KI912532_1_1567951_1567211 or NZ_KI912532_1_2278586_2280244 or NZ_KI912532_1_2700445_2701182 or NZ_KI912532_1_3248902_3250452 or NZ_KI912532_1_615450_613840

12. (3R)-3-Hydroxybutanoyl-[acyl-carrier protein]:NADP+ oxidoreductase, EC 1.1.1.100
   NADP-c0 + (R)-3-Hydroxybutanoyl-[acyl-carrier protein]-c0 ⇌ H+-c0 + NADPH-c0 + Acetoacetyl-ACP-c0  (cytosol)
   Genes: NZ_KI912532_1_1567951_1567211 or NZ_KI912532_1_2278586_2280244 or NZ_KI912532_1_2700445_2701182 or NZ_KI912532_1_3248902_3250452 or NZ_KI912532_1_615450_613840

13. (3R)-3-Hydroxydodecanoyl-[acyl-carrier-protein]:NADP+ oxidoreductase, EC 1.1.1.100
   NADP-c0 + D-3-Hydroxydodecanoyl-[acp]-c0 ⇌ H+-c0 + NADPH-c0 + 3-oxododecanoyl-acp-c0  (cytosol)
   Genes: NZ_KI912532_1_1567951_1567211 or NZ_KI912532_1_2278586_2280244 or NZ_KI912532_1_2700445_2701182 or NZ_KI912532_1_3248902_3250452 or NZ_KI912532_1_615450_613840

14. (3R)-3-Hydroxyoctanoyl-[acyl-carrier-protein]:NADP+ oxidoreductase, EC 1.1.1.100
   NADP-c0 + (R)-3-Hydroxyoctanoyl-[acyl-carrier protein]-c0 ⇌ H+-c0 + NADPH-c0 + 3-oxooctanoyl-acp-c0  (cytosol)
   Genes: NZ_KI912532_1_1567951_1567211 or NZ_KI912532_1_2278586_2280244 or NZ_KI912532_1_2700445_2701182 or NZ_KI912532_1_3248902_3250452 or NZ_KI912532_1_615450_613840

15. (3R)-3-Hydroxytetradecanoyl-[acyl-carrier-protein]:NADP+ oxidoreductase, EC 1.1.1.100
   NADP-c0 + (R)-3-Hydroxytetradecanoyl-[acyl-carrier-protein]-c0 ⇌ H+-c0 + NADPH-c0 + 3-oxotetradecanoyl-acp-c0  (cytosol)
   Genes: NZ_KI912532_1_1567951_1567211 or NZ_KI912532_1_2278586_2280244 or NZ_KI912532_1_2700445_2701182 or NZ_KI912532_1_3248902_3250452 or NZ_KI912532_1_615450_613840

16. 3-oxoacyl-[acyl-carrier-protein] reductase (n-C12:1), EC 1.1.1.100
   H+-c0 + NADPH-c0 + 3-oxo-cis-dodec-5-enoyl-[acyl-carrier protein]-c0 ⇌ NADP-c0 + (R)-3-hydroxy-cis-dodec-5-enoyl-[acyl-carrier protein]-c0  (cytosol)
   Genes: NZ_KI912532_1_1567951_1567211 or NZ_KI912532_1_2700445_2701182

17. 3-hydroxyacyl-[acyl-carrier-protein] dehydratase (n-C12:1), EC 4.2.1.59, 4.2.1.58, 4.2.1.60, 4.2.1.61
   (R)-3-hydroxy-cis-dodec-5-enoyl-[acyl-carrier protein]-c0 → H2O-c0 + trans-3-cis-5-dodecenoyl-[acyl-carrier protein]-c0  (cytosol)
   Genes: NZ_KI912532_1_2838980_2838549

18. 3-oxoacyl-[acyl-carrier-protein] reductase (n-C14:1), EC 1.1.1.100
   H+-c0 + NADPH-c0 + 3-oxo-cis-myristol-7-eoyl-[acyl-carrier protein]-c0 ⇌ NADP-c0 + (R)-3-hydroxy-cis-myristol-7-eoyl-[acyl-carrier protein]-c0  (cytosol)
   Genes: NZ_KI912532_1_1567951_1567211 or NZ_KI912532_1_2700445_2701182

19. 3-hydroxyacyl-[acyl-carrier-protein] dehydratase (n-C14:1), EC 4.2.1.59, 4.2.1.58, 4.2.1.60, 4.2.1.61
   (R)-3-hydroxy-cis-myristol-7-eoyl-[acyl-carrier protein]-c0 → H2O-c0 + trans-3-cis-7-myristoleoyl-[acyl-carrier protein]-c0  (cytosol)
   Genes: NZ_KI912532_1_2838980_2838549

20. 3-oxoacyl-[acyl-carrier-protein] reductase (n-C16:1), EC 1.1.1.100
   H+-c0 + NADPH-c0 + 3-oxo-cis-palm-9-eoyl-[acyl-carrier protein]-c0 ⇌ NADP-c0 + (R)-3-hydroxy-cis-palm-9-eoyl-[acyl-carrier protein]-c0  (cytosol)
   Genes: NZ_KI912532_1_1567951_1567211 or NZ_KI912532_1_2700445_2701182

21. 3-hydroxyacyl-[acyl-carrier-protein] dehydratase (n-C16:1), EC 4.2.1.59, 4.2.1.58, 4.2.1.60, 4.2.1.61
   (R)-3-hydroxy-cis-palm-9-eoyl-[acyl-carrier protein]-c0 → H2O-c0 + trans-3-cis-9-palmitoleoyl-[acyl-carrier protein]-c0  (cytosol)
   Genes: NZ_KI912532_1_2838980_2838549

22. 3-oxoacyl-[acyl-carrier-protein] reductase (n-C18:0), EC 1.1.1.100
   H+-c0 + NADPH-c0 + 3-Oxooctadecanoyl-[acyl-carrier protein]-c0 ⇌ NADP-c0 + R-3-Hydroxyoctadecanoyl-acyl-carrierprotein--c0  (cytosol)
   Genes: NZ_KI912532_1_1567951_1567211 or NZ_KI912532_1_2700445_2701182

23. 3-oxoacyl-[acyl-carrier-protein] reductase (n-C18:1), EC 1.1.1.100
   H+-c0 + NADPH-c0 + 3-oxo-cis-vacc-11-enoyl-[acyl-carrier protein]-c0 ⇌ NADP-c0 + (R)-3-hydroxy-cis-vacc-11-enoyl-[acyl-carrier protein]-c0  (cytosol)
   Genes: NZ_KI912532_1_1567951_1567211 or NZ_KI912532_1_2700445_2701182

24. 3-hydroxyacyl-[acyl-carrier-protein] dehydratase (n-C18:1), EC 4.2.1.59, 4.2.1.58, 4.2.1.60, 4.2.1.61
   (R)-3-hydroxy-cis-vacc-11-enoyl-[acyl-carrier protein]-c0 → H2O-c0 + trans-3-cis-11-vacceoyl-[acyl-carrier protein]-c0  (cytosol)
   Genes: NZ_KI912532_1_2838980_2838549